# Phosphatidylcholine Biosynthesis PC(18:0/22:5(4Z,7Z,10Z,13Z,16Z)) (SMP0080584, PW081600)

Organism: Bos taurus
Category: Metabolite Pathway / Metabolic
Propagated by homology from SMP0014385

## Description
Phosphatidylcholines (PC) are a class of phospholipids that incorporate a phosphocholine headgroup into a diacylglycerol backbone. They are the most abundant phospholipid in eukaryotic cell membranes and has both structural and signalling roles. In eukaryotes, there exist two phosphatidylcholine biosynthesis pathways: the Kennedy pathway and the methylation pathway. The Kennedy pathway begins with the direct phosphorylation of free choline into phosphocholine followed by conversion into CDP-choline and subsequently phosphatidylcholine. It is the major synthesis route in animals. The methylation pathway involves the 3 successive methylations of phosphatidylethanolamine to form phosphatidylcholine. The first reaction of the Kennedy pathway involves the cytosol-localized enzyme choline/ethanolamine kinase catalyzing the conversion of choline into phosphocholine. Second, choline-phosphate cytidylyltransferase, localized to the endoplasmic reticulum membrane, catalyzes the conversion of phosphocholine to CDP-choline. Last, choline/ethanolaminephosphotransferase catalyzes phosphatidylcholine biosynthesis from CDP-choline. It requires either magnesium or manganese ions as cofactors. A parallel Kennedy pathway forms phosphatidylethanolamine from ethanolamine - the only difference being a different enzyme, ethanolamine-phosphate cytidylyltransferase, catalyzing the second step. Phosphatidylethanolamine is also synthesized from phosphatidylserine in the mitochondrial membrane by phosphatidylserine decarboxylase. Phosphatidylethanolamine funnels into the methylation pathway in which phosphatidylethanolamine N-methyltransferase (PEMT) then catalyzes three sequential N-methylation steps to convert phosphatidylethanolamine to phosphatidylcholine. PEMT uses S-adenosyl-L-methionine as a methyl donor.

## Proteins
Phosphatidylethanolamine N-methyltransferase (PEMT, Q7YRH6); Phosphatidylserine decarboxylase proenzyme, mitochondrial (PISD, Q58DH2); Ethanolamine-phosphate cytidylyltransferase (PCYT2, Q5EA75); Choline kinase alpha (CHKA, F1MI39); Ethanolaminephosphotransferase 1 (SELENOI, Q17QM4)

## Metabolites
Adenosine diphosphate; Adenosine triphosphate; CDP-Choline; CDP-Ethanolamine; Carbon dioxide; Choline; Cytidine monophosphate; Cytidine triphosphate; DG(18:0/22:5(4Z,7Z,10Z,13Z,16Z)/0:0); Ethanolamine; Hydrogen Ion; O-Phosphoethanolamine; PC(18:0/22:5(4Z,7Z,10Z,13Z,16Z)); PE(18:0/22:5(4Z,7Z,10Z,13Z,16Z)); PE-NMe(18:0/22:5(4Z,7Z,10Z,13Z,16Z)); PE-NMe2(18:0/22:5(4Z,7Z,10Z,13Z,16Z)); PS(18:0/22:5(4Z,7Z,10Z,13Z,16Z)); Phosphorylcholine; Pyrophosphate; S-Adenosylhomocysteine; S-Adenosylmethionine

## Steps
1. Ethanolamine + Adenosine triphosphate => Adenosine diphosphate + Hydrogen Ion + O-Phosphoethanolamine; catalyst: Choline kinase alpha (CHKA); EC 2.7.1.82
2. Cytidine triphosphate + O-Phosphoethanolamine => CDP-Ethanolamine + Pyrophosphate; catalyst: Ethanolamine-phosphate cytidylyltransferase (PCYT2); EC 2.7.7.14
3. CDP-Ethanolamine + DG(18:0/22:5(4Z,7Z,10Z,13Z,16Z)/0:0) => Cytidine monophosphate + PE(18:0/22:5(4Z,7Z,10Z,13Z,16Z)); catalyst: Ethanolaminephosphotransferase 1 (SELENOI)
4. Transport: PE(18:0/22:5(4Z,7Z,10Z,13Z,16Z)) [Mitochondrial Inner Membrane] => PE(18:0/22:5(4Z,7Z,10Z,13Z,16Z)) [Mitochondrial membrane]
5. Transport: PE(18:0/22:5(4Z,7Z,10Z,13Z,16Z)) [Endoplasmic Reticulum Membrane] => PE(18:0/22:5(4Z,7Z,10Z,13Z,16Z)) [Mitochondrial membrane]
6. PE(18:0/22:5(4Z,7Z,10Z,13Z,16Z)) + S-Adenosylmethionine => S-Adenosylhomocysteine + PE-NMe(18:0/22:5(4Z,7Z,10Z,13Z,16Z)); catalyst: Phosphatidylethanolamine N-methyltransferase (PEMT)
7. PE-NMe(18:0/22:5(4Z,7Z,10Z,13Z,16Z)) + S-Adenosylmethionine => S-Adenosylhomocysteine + PE-NMe2(18:0/22:5(4Z,7Z,10Z,13Z,16Z)); catalyst: Phosphatidylethanolamine N-methyltransferase (PEMT); EC 2.1.1.71
8. PE-NMe2(18:0/22:5(4Z,7Z,10Z,13Z,16Z)) + S-Adenosylmethionine => S-Adenosylhomocysteine + PC(18:0/22:5(4Z,7Z,10Z,13Z,16Z)); catalyst: Phosphatidylethanolamine N-methyltransferase (PEMT); EC 2.1.1.71
9. Transport: PC(18:0/22:5(4Z,7Z,10Z,13Z,16Z)) [Endoplasmic Reticulum Membrane] => PC(18:0/22:5(4Z,7Z,10Z,13Z,16Z)) [Mitochondrial membrane]
10. Choline + Adenosine triphosphate => Adenosine diphosphate + Phosphorylcholine; catalyst: Choline kinase alpha (CHKA)
11. Cytidine triphosphate + Phosphorylcholine => CDP-Choline + Pyrophosphate; catalyst: Ethanolamine-phosphate cytidylyltransferase (PCYT2); EC 2.7.7.15
12. CDP-Choline + DG(18:0/22:5(4Z,7Z,10Z,13Z,16Z)/0:0) => Cytidine monophosphate + PC(18:0/22:5(4Z,7Z,10Z,13Z,16Z)) + Hydrogen Ion; catalyst: Ethanolaminephosphotransferase 1 (SELENOI)
13. PS(18:0/22:5(4Z,7Z,10Z,13Z,16Z)) => PE(18:0/22:5(4Z,7Z,10Z,13Z,16Z)) + Carbon dioxide; catalyst: Phosphatidylserine decarboxylase proenzyme, mitochondrial (PISD)

## References
PMID 16305752, PMID 19393038, PMID 6859873